Sulfur cycle - Stakelama tenebrarum
KEGG pathway spzr01320
Organism: Stakelama tenebrarum (Prokaryotes > Bacteria > Alphaproteobacteria > Stakelama)
The steps and any description are KEGG's general ones. This genome's genes are matched to them by orthology.
Class: Pathway map

Assimilatory sulfate reduction, sulfate => H2S (module M00176, partly present):
(1) Sulfate => Adenylyl sulfate. ATP + Sulfate <=> Diphosphate + Adenylyl sulfate (R00529, EC 2.7.7.4). Catalysed by bifunctional enzyme CysN/CysC: cysN (G5C33_06670); sulfate adenylyltransferase subunit 2: cysD (G5C33_06675).
(2) Adenylyl sulfate => 3'-Phosphoadenylyl sulfate. ATP + Adenylyl sulfate <=> ADP + 3'-Phosphoadenylyl sulfate (R00509, EC 2.7.1.25). Catalysed by bifunctional enzyme CysN/CysC: cysN.
(3) 3'-Phosphoadenylyl sulfate => Sulfite. Thioredoxin + 3'-Phosphoadenylyl sulfate <=> Thioredoxin disulfide + Sulfite + Adenosine 3',5'-bisphosphate (R02021, EC 1.8.4.8). Catalysed by phosphoadenosine phosphosulfate reductase: G5C33_12130.
(4) Sulfite => Hydrogen sulfide. Hydrogen sulfide + 3 NADP+ + 3 H2O <=> Sulfite + 3 NADPH + 3 H+ (R00858, EC 1.8.1.2). Catalysed by sulfite reductase (NADPH) hemoprotein beta-component: G5C33_12120.

Further reactions:
- Hydrogen sulfide => L-Cysteine. O-Acetyl-L-serine + Hydrogen sulfide <=> L-Cysteine + Acetate (R00897, EC 2.5.1.47). Catalysed by cysteine synthase: G5C33_08350, cysK (G5C33_12985).

Modules complete in this genome:
- Cysteine biosynthesis, serine => cysteine (M00021)
